Organism: Parabacteroides goldsteinii dnLKV18
Category: Metabolite Pathway / Metabolic
Propagated by homology from SMP0000993

Summary
The pathway starts with a 3-phosphoglyceric acid interacting with an NAD driven D-3-phosphoglycerate dehydrogenase / α-ketoglutarate reductase resulting in an NADH, a hydrogen ion and a phosphohydroxypyruvic acid. This compound then interacts with an L-glutamic acid through a 3-phosphoserine aminotransferase / phosphohydroxythreonine aminotransferase resulting in a oxoglutaric acid and a DL-D-phosphoserine. The latter compound then interacts with a water molecule through a phosphoserine phosphatase resulting in a phosphate and an L-serine. The L-serine interacts with an acetyl-coa through a serine acetyltransferase resulting in a release of a Coenzyme A and a O-Acetylserine. The O-acetylserine then interacts with a hydrogen sulfide through a O-acetylserine sulfhydrylase A resulting in an acetic acid, a hydrogen ion and an L-cysteine

Pathway: Secondary Metabolites: Cysteine Biosynthesis from Serine (SMP0463538)